SRR9205843.asm1 (Gibbons-Lab/2021_microbiome_course_data): Threonine and Lysine Metabolism
Organism: an organism or community that the file does not name
15 reactions and 22 genes.
The model file names no subsystems; reactions are grouped by the subsystem or pathway that their identifiers have in BiGG, VMH, KEGG or MetaCyc, so a group may be only a fragment of its pathway.

1. Aspartate kinase (ASPK), EC 2.7.2.4
   L-Aspartate + ATP ⇌ 4-Phospho-L-aspartate + ADP  (cytosol)
   Genes: k141_169_6 or k141_81_20

2. Aspartate-semialdehyde dehydrogenase (ASAD), EC 1.2.1.11
   L-Aspartate 4-semialdehyde + Nicotinamide adenine dinucleotide phosphate + Phosphate ⇌ 4-Phospho-L-aspartate + H+ + Nicotinamide adenine dinucleotide phosphate - reduced  (cytosol)
   Genes: k141_177_284

3. L-allo-threonine dehydrogenase (ATHRDHr), EC 1.1.1.381
   L-Allo-threonine + Nicotinamide adenine dinucleotide phosphate ⇌ L-2-Amino-3-oxobutanoate + H+ + Nicotinamide adenine dinucleotide phosphate - reduced  (cytosol)
   Genes: k141_73_69

4. Homoserine dehydrogenase (NADPH) (HSDy), EC 1.1.1.3
   L-Homoserine + Nicotinamide adenine dinucleotide phosphate ⇌ L-Aspartate 4-semialdehyde + H+ + Nicotinamide adenine dinucleotide phosphate - reduced  (cytosol)
   Genes: k141_169_6

5. Dihydrodipicolinate synthase (DHDPS)
   L-Aspartate 4-semialdehyde + Pyruvate → 2,3-Dihydrodipicolinate + 2 H2O + H+  (cytosol)
   Genes: k141_114_4

6. Dihydrodipicolinate reductase (NADPH) (DHDPRy), EC 1.3.1.26
   2,3-Dihydrodipicolinate + H+ + Nicotinamide adenine dinucleotide phosphate - reduced → Nicotinamide adenine dinucleotide phosphate + 2,3,4,5-Tetrahydrodipicolinate  (cytosol)
   Genes: k141_175_53

7. Tetrahydrodipicolinate succinylase (THDPS), EC 2.3.1.117
   H2O + Succinyl-CoA + 2,3,4,5-Tetrahydrodipicolinate → Coenzyme A + N-Succinyl-2-L-amino-6-oxoheptanedioate  (cytosol)
   Genes: k141_55_59 or k141_81_130

8. Succinyldiaminopimelate transaminase (SDPTA), EC 2.6.1.17
   2-Oxoglutarate + N-Succinyl-LL-2,6-diaminoheptanedioate ⇌ L-Glutamate + N-Succinyl-2-L-amino-6-oxoheptanedioate  (cytosol)
   Genes: k141_122_228 or k141_169_23 or k141_177_24 or k141_177_409 or k141_195_6 or k141_201_90

9. Succinyl-diaminopimelate desuccinylase (SDPDS), EC 3.5.1.18
   H2O + N-Succinyl-LL-2,6-diaminoheptanedioate → LL-2,6-Diaminoheptanedioate + Succinate  (cytosol)
   Genes: k141_100_151

10. Diaminopimelate epimerase (DAPE), EC 5.1.1.7
   LL-2,6-Diaminoheptanedioate ⇌ Meso-2,6-Diaminoheptanedioate  (cytosol)
   Genes: k141_160_104

11. Diaminopimelate decarboxylase (DAPDC), EC 4.1.1.20
   Meso-2,6-Diaminoheptanedioate + H+ → CO2 + L-Lysine  (cytosol)
   Genes: k141_81_19

12. Lysine decarboxylase (LYSDC), EC 4.1.1.18
   H+ + L-Lysine → 1,5-Diaminopentane + CO2  (cytosol)
   Genes: k141_171_122

13. L-allo-Threonine Aldolase (THRA2)
   L-Allo-threonine → Acetaldehyde + Glycine  (cytosol)
   Genes: k141_139_15 or k141_160_345

14. Threonine synthase (THRS), EC 4.2.3.1
   H2O + O-Phospho-L-homoserine → Phosphate + L-Threonine  (cytosol)
   Genes: k141_169_8

15. Threonine aldolase (THRA), EC 4.1.2.48, 4.1.2.5
   L-Threonine → Acetaldehyde + Glycine  (cytosol)
   Genes: k141_139_15 or k141_160_345 or k141_60_4